One subsystem of Path2Models BMID000000142148, a genome-scale metabolic model of Shewanella putrefaciens (strain 200): 1 reaction and 1 gene.
The model assigns no subsystems; reactions are grouped by the KEGG pathway of their KEGG reaction, so a group may be only a fragment of its pathway. Arrows are two-way because the pipeline did not curate directions.

1. FMNH2:NAD+ oxidoreductase, EC 1.5.1.-, 1.5.1.29, 1.5.1.39, 1.5.1.41, 1.5.1.42
   2 H(+) + NADH(2-) + flavin mononucleotide <-> FMNH2 + NAD(+)  (intracellular)
   Genes: Sput200_3479
   KEGG R05705

Subsystem: Biosynthesis of type II polyketide products